PS_utrecht_gapfilled_RCH2-fructose (NJPBioInfoProjects/bf768_final_project_psimiae_database): Fatty acid elongation
Organism: an organism or community that the file does not name
3 reactions.
The model file names no subsystems; reactions are grouped by the subsystem or pathway that their identifiers have in BiGG, VMH, KEGG or MetaCyc, so a group may be only a fragment of its pathway.

1. (S)-3-Hydroxyhexadecanoyl-CoA hydro-lyase, EC 4.2.1.17, 4.2.1.74
   (2E)-Hexadecenoyl-CoA + H2O => (S)-3-Hydroxyhexadecanoyl-CoA  (cytosol)
   Rhea 31166; KEGG R04738; MetaNetX MNXR97892

2. (S)-3-Hydroxyhexadecanoyl-CoA:NAD+ oxidoreductase, EC 1.1.1.211, 1.1.1.35
   (S)-3-Hydroxyhexadecanoyl-CoA + NAD => 3-Oxopalmitoyl-CoA + NADH + H+  (cytosol)
   Rhea 31162; KEGG R04737; MetaNetX MNXR100548

3. myristoyl-CoA:acetylCoA C-myristoyltransferase, EC 2.3.1.155, 2.3.1.16
   CoA + 3-Oxopalmitoyl-CoA => Acetyl-CoA + Myristoyl-CoA  (cytosol)
   Rhea 18163, 18164; KEGG R03991; MetaNetX MNXR95203